Organism: Bos taurus
Category: Metabolite Pathway / Metabolic
Propagated by homology from SMP0017531

## Summary
A triglyceride (TG, triacylglycerol, TAG, or triacylglyceride) is an ester derived from glycerol and three fatty acids. Triglycerides are the main constituents of body fat in humans and other animals, as well as vegetable fat. They are also present in the blood to enable the bidirectional transference of adipose fat and blood glucose from the liver, and are a major component of human skin oils. (Wikipedia) De novo biosynthesis of triglycerides is also known as the phosphatidic acid pathway, and it is mainly associated with the liver and adipose tissue. All membrane-localized enzymes are coloured dark green in the image. First, dihydroxyacetone phosphate (or glycerone phosphate) from glycolysis is used by the cytosolic enzyme glycerol-3-phosphate dehydrogenase [NAD(+)] to synthesize sn-glycerol 3-phosphate. Second, the mitochondrial outer membrane enzyme glycerol-3-phosphate acyltransferase esterifies an acyl-group to the sn-1 position of sn-glycerol 3-phosphate to form 1-acyl-sn-glycerol 3-phosphate (lysophosphatidic acid or LPA). The next three steps are localized to the endoplasmic reticulum membrane. The enzyme 1-acyl-sn-glycerol-3-phosphate acyltransferase converts LPA into phosphatidic acid (1,2-diacyl-sn-glycerol 3-phosphate) by esterifying an acyl-group to the sn-2 position of the glycerol backbone. Next, magnesium-dependent phosphatidate phosphatase catalyzes the conversion of phosphatidic acid into diacylglycerol. Last, the enzyme diacylglycerol O-acyltransferase synthesizes triacylglycerol from diacylglycerol and a fatty acyl-CoA.

## Reactions among these elements
1. Dihydroxyacetone phosphate + NADH => Glycerol 3-phosphate + NAD; enzyme: Glycerol-3-phosphate dehydrogenase [NAD(+)], cytoplasmic (GPD1)
2. Pentadecanoyl-CoA + Glycerol 3-phosphate => Coenzyme A + LysoPA(15:0/0:0); enzyme: Glycerol-3-phosphate acyltransferase (GNPAT), glycerol-3-phosphate acyltransferase
3. LysoPA(15:0/0:0) + Eicosatetraenoyl-CoA => Coenzyme A + PA(15:0/20:4(8Z,11Z,14Z,17Z)); enzyme: 1-Acyl-sn-glycerol-3-phosphate acyltransferase (AGPAT1)
4. PA(15:0/20:4(8Z,11Z,14Z,17Z)) + Water => DG(15:0/20:4(8Z,11Z,14Z,17Z)/0:0) + Phosphate; enzyme: Phosphatidate phosphatase
5. DG(15:0/20:4(8Z,11Z,14Z,17Z)/0:0) + Stearidonoyl-CoA => TG(15:0/20:4(8Z,11Z,14Z,17Z)/18:4(6Z,9Z,12Z,15Z)) + Coenzyme A; enzyme: Diacylglycerol O-acyltransferase

## Proteins
Glycerol-3-phosphate dehydrogenase [NAD(+)], cytoplasmic (GPD1, Q5EA88)

## Metabolites
Coenzyme A; DG(15:0/20:4(8Z,11Z,14Z,17Z)/0:0); Dihydroxyacetone phosphate; Eicosatetraenoyl-CoA; Glycerol 3-phosphate; Hydrogen Ion; LysoPA(15:0/0:0); NAD; NADH; PA(15:0/20:4(8Z,11Z,14Z,17Z)); Pentadecanoyl-CoA; Phosphate; Stearidonoyl-CoA; TG(15:0/20:4(8Z,11Z,14Z,17Z)/18:4(6Z,9Z,12Z,15Z)); Water

## References
PMID 16305752, PMID 16276094, PMID 11860120, PMID 19393038, PMID 11827942, PMID 12077321

Pathway: De Novo Triacylglycerol Biosynthesis TG(15:0/20:4(8Z,11Z,14Z,17Z)/18:4(6Z,9Z,12Z,15Z)) (SMP0151729)